Histidine metabolism in an organism or community that the file does not name
Subsystem of iJV803_M_album_BG8_GEM (juanvillada/iJV803), a genome-scale metabolic model of an organism or community that the file does not name. It holds 14 reactions and 17 genes.
The model file names no subsystems; reactions are grouped by the subsystem or pathway that their identifiers have in BiGG, VMH, KEGG or MetaCyc, so a group may be only a fragment of its pathway.

- 2-Oxoglutarate-c + L-histidinol-phosphate-c <=> L-Glutamate-c + imidazole-acetol-phosphate-c in the cytosol. 5-Amino-2-oxopentanoate:2-oxoglutarate aminotransferase (EC 2.6.1.9), encoded by Malb_3901 and Malb_4019.
- L-Glutamate-c + Formamide-c => H2O-e + N-Formimino-L-glutamate-c in the cytosol. N-Formimino-L-glutamate formiminohydrolase (EC 3.5.3.8), encoded by Malb_2387.
- H2O-e + L-histidinol-phosphate-c => Phosphate-e + L-Histidinol-c in the cytosol. L-Histidinol-phosphate phosphohydrolase (EC 3.1.3.15), encoded by Malb_574.
- NAD-c + L-Histidinol-c <=> H-e + NADH-c + L-Histidinal-c in the cytosol. L-Histidinol:NAD+ oxidoreductase (EC 1.1.1.23), encoded by Malb_3146 or Malb_3146.
- H-e + phosphoribosylformiminoaicar-phosphate-c <=> phosphoribulosylformimino-AICAR-phosphate-c in the cytosol. N-(5'-Phospho-D-ribosylformimino)-5-amino-1- (EC 5.3.1.16), encoded by Malb_683.
- L-Glutamine-c + phosphoribulosylformimino-AICAR-phosphate-c => 2 H-e + L-Glutamate-c + D-erythro-imidazol-glycerol-phosphate-c + AICAR-c in the cytosol. Imidazole-glycerol-3-phosphate synthase (EC 2.4.2.-, 4.1.3.-, 4.3.2.10), encoded by Malb_609 and Malb_864.
- D-erythro-imidazol-glycerol-phosphate-c => H2O-e + imidazole-acetol-phosphate-c in the cytosol. D-erythro-1-(Imidazol-4-yl)glycerol 3-phosphate hydro-lyase (EC 4.2.1.19), encoded by Malb_405.
- H2O-e + Phosphoribosyl-AMP-c <=> phosphoribosylformiminoaicar-phosphate-c in the cytosol. 1-(5-phospho-D-ribosyl)-AMP 1,6-hydrolase (EC 3.5.4.19), encoded by Malb_465 and (Malb_999 or Malb_2789).
- H2O-e + N-Formyl-L-aspartate-c <=> L-Aspartate-c + Formate-e in the cytosol. N-Formyl-L-aspartate amidohydrolase (EC 3.5.1.15, 3.5.1.8), encoded by Malb_1289.
- H2O-e + NAD-c + Imidazole-acetaldehyde-c => 2 H-e + NADH-c + 4-Imidazoleacetate-c in the cytosol. Imidazole acetaldehyde:NAD+ oxidoreductase (EC 1.2.1.3), encoded by Malb_3718.
- H2O-e + NAD-c + L-Histidinal-c => 2 H-e + NADH-c + L-Histidine-c in the cytosol. L-Histidinal:NAD+ oxidoreductase (EC 1.1.1.23), encoded by Malb_3146 or Malb_3146.
- H2O-e + Phosphoribosyl-ATP-c => PPi-e + 2 H-e + Phosphoribosyl-AMP-c in the cytosol. Phosphoribosyl-ATP pyrophosphohydrolase (EC 3.6.1.31), encoded by Malb_465 and (Malb_2789 or Malb_999).
- L-Glutamate-c + 5-Formiminotetrahydrofolate-c <=> Tetrahydrofolate-c + N-Formimino-L-glutamate-c in the cytosol. 5-Formiminotetrahydrofolate:L-glutamate N-formiminotransferase (EC 2.1.2.5), encoded by Malb_3819.
- ATP-c + PRPP-c => PPi-e + H-e + Phosphoribosyl-ATP-c in the cytosol. 1-(5-Phospho-D-ribosyl)-ATP:pyrophosphate phosphoribosyl-transferase (EC 2.4.2.17), encoded by Malb_3581 or Malb_802.